D-Alanine metabolism in Blautia wexlerae DSM 19850
Subsystem of 1121115.15 (emmamglass/ProbioticsAndWomensHealth), a genome-scale metabolic model of Blautia wexlerae DSM 19850. It holds 3 reactions and 7 genes.
The model file names no subsystems; reactions are grouped by the subsystem or pathway that their identifiers have in BiGG, VMH, KEGG or MetaCyc, so a group may be only a fragment of its pathway.
Gene identifiers with a prefix, such as rob:CK5_27970, appear to be sequence matches in KEGG and can belong to other species.

1. ALAR (rxn38030_c), EC 5.1.1.1
   L-Alanine ⇌ D-Alanine  (cytosol)
   Genes: rob:CK5_27970 or btc:CT43_CH2023 or rrs:RoseRS_2559

2. ALAALAr (rxn38070_c), EC 6.3.2.4
   ATP + 2 D-Alanine → ADP + Phosphate + H+ + Ala-Ala  (cytosol)
   Genes: blab:EYS05_08405

3. D-Alanine:poly(ribitol phosphate) ligase (AMP-forming) (rxn06227_c), EC 6.1.1.13
   (Ribitol phosphate)n + ATP + D-Alanine ⇌ O-D-Alanyl-poly(ribitol phosphate) + PPi + AMP + H+  (cytosol)
   Genes: plu:plu4189 or rob:CK5_31180 or rob:CK5_31160

Genes: rob:CK5_27970, btc:CT43_CH2023, rrs:RoseRS_2559, blab:EYS05_08405, plu:plu4189, rob:CK5_31180, rob:CK5_31160